One subsystem of Yersinia pestis Pestoides F SEED model (ModelSEED/ProjectNotebooks), a genome-scale metabolic model of Yersinia pestis Pestoides F: 9 reactions and 13 genes.

- H2O + L-Glutamine -> NH3 + L-Glutamate in the cytosol. L-Glutamine amidohydrolase (EC 3.5.1.2), encoded by peg.1291 or peg.723.
- ATP + NH3 + L-Glutamate -> ADP + Phosphate + L-Glutamine + H+ in the cytosol. L-Glutamate:ammonia ligase (ADP-forming) (EC 6.3.1.2), encoded by peg.3799.
- H2O + ATP + L-Aspartate + L-Glutamine -> PPi + AMP + L-Glutamate + L-Asparagine in the cytosol. L-aspartate:L-glutamine amido-ligase (AMP-forming) (EC 6.3.5.4), encoded by peg.2624.
- L-Glutamate <-> D-Glutamate in the cytosol. L-Glutamate racemase (EC 5.1.1.3), encoded by peg.3454.
- 2-Oxoglutarate + L-Aspartate <-> L-Glutamate + Oxaloacetate in the cytosol. L-Aspartate:2-oxoglutarate aminotransferase (EC 2.6.1.1), encoded by peg.2298 or peg.2856 or peg.575.
- NADP + 2 L-Glutamate <-> NADPH + 2-Oxoglutarate + L-Glutamine + H+ in the cytosol. L-Glutamate:NADP+ oxidoreductase (transaminating) (EC 1.4.1.13), encoded by peg.3561.
- H2O + L-Asparagine -> NH3 + L-Aspartate in the cytosol. L-Asparagine amidohydrolase (EC 3.5.1.1), encoded by peg.1097 or peg.2321.
- L-Aspartate <-> NH3 + Fumarate in the cytosol. L-Aspartate ammonia-lyase (EC 3.5.1.38), encoded by peg.3555.
- ATP + NH3 + L-Aspartate -> PPi + AMP + L-Asparagine in the cytosol. L-Aspartate:ammonia ligase (AMP-forming) (EC 6.3.1.1), encoded by peg.3823.

Genes: peg.1291, peg.723, peg.3799, peg.3454, peg.3555, peg.2298, peg.2856, peg.575, peg.2624, peg.1097, peg.2321, peg.3561, peg.3823

Subsystem: Glutamine, Glutamate, Aspartate and Asparagine Biosynthesis